One subsystem of AGORA2 Ureaplasma urealyticum 2608, a genome-scale metabolic model of Ureaplasma urealyticum 2608, version 2.01: 3 reactions and 2 genes.

reaction | equation | compartment | EC | gene rule | PMID
tRNA uracil 4-sulfurtransferase | Adenylyl-[ThiS protein] + S-sulfanylcysteine-[IscS protein] + NADPH <-> AMP + HS-[IscS protein] + NADP+ + Thiocarboxy-[ThiS protein] | cytosol | - | 1161915.3.646_15.peg | -
thiazole phosphate synthesis | ATP + L-cysteine + 1-deoxy-D-xylulose 5-phosphate + L-tyrosine -> 4-Hydroxy-benzyl alcohol + 4-Methyl-5-(2-phosphoethyl)-thiazole + L-alanine + AMP + CO2 + H2O + H+ + Diphosphate | cytosol | - | unknown genes and WP_004025870.1 and unknown genes | -
Thiamin Pyrophosphokinase (Ec 2.7.6.2) | ATP + Thiamin -> AMP + H+ + Thiamine diphosphate | cytosol | 2.7.6.2 | - | -

Genes: 1161915.3.646_15.peg, WP_004025870.1

Subsystem: Thiamine metabolism